One subsystem of Path2Models BMID000000142099, a genome-scale metabolic model of Ignavibacterium album (strain DSM 19864 / JCM 16511 / NBRC 101810 / Mat9-16): 1 reaction and 4 genes.
The model assigns no subsystems; reactions are grouped by the KEGG pathway of their KEGG reaction, so a group may be only a fragment of its pathway. Arrows are two-way because the pipeline did not curate directions.

- H(+) + beta-D-glucose 6-phosphate(2-) + ADP <=> ATP + D-glucopyranose in the intracellular. ATP:D-glucose 6-phosphotransferase (EC 2.7.1.1, 2.7.1.2), encoded by IALB_1053 or IALB_1966 or IALB_2349 or IALB_2592. KEGG R00299.

Subsystem: Butirosin and neomycin biosynthesis